Cardiolipin Biosynthesis CL(10:0/17:0/i-18:0/i-22:0) (SMP0178548)

Organism: Homo sapiens
Category: Metabolic

Summary
Cardiolipin (CL) is an important component of the inner mitochondrial membrane where it constitutes about 20% of the total lipid composition. It is essential for the optimal function of numerous enzymes that are involved in mitochondrial energy metabolism (Wikipedia). Cardiolipin biosynthesis occurs mainly in the mitochondria, but there also exists an alternative synthesis route for CDP-diacylglycerol that takes place in the endoplasmic reticulum. This second route may supplement this pathway. All membrane-localized enzymes are coloured dark green in the image. First, dihydroxyacetone phosphate (or glycerone phosphate) from glycolysis is used by the cytosolic enzyme glycerol-3-phosphate dehydrogenase [NAD(+)] to synthesize sn-glycerol 3-phosphate. Second, the mitochondrial outer membrane enzyme glycerol-3-phosphate acyltransferase esterifies an acyl-group to the sn-1 position of sn-glycerol 3-phosphate to form 1-acyl-sn-glycerol 3-phosphate (lysophosphatidic acid or LPA). Third, the enzyme 1-acyl-sn-glycerol-3-phosphate acyltransferase converts LPA into phosphatidic acid (PA or 1,2-diacyl-sn-glycerol 3-phosphate) by esterifying an acyl-group to the sn-2 position of the glycerol backbone. PA is then transferred to the inner mitochondrial membrane to continue cardiolipin synthesis. Fourth, magnesium-dependent phosphatidate cytidylyltransferase catalyzes the conversion of PA into CDP-diacylglycerol. Fifth, CDP-diacylglycerol--glycerol-3-phosphate 3-phosphatidyltransferase synthesizes phosphatidylglycerophosphate (PGP). Sixth, phosphatidylglycerophosphatase and protein-tyrosine phosphatase dephosphorylates PGP to form phosphatidylglycerol (PG). Last, cardiolipin synthase catalyzes the synthesis of cardiolipin by transferring a phosphatidyl group from a second CDP-diacylglycerol to PG. It requires a divalent metal cation cofactor.

Reactions among these elements
1. Dihydroxyacetone phosphate + NADH => Glycerol 3-phosphate + NAD; catalysed by Glycerol-3-phosphate dehydrogenase [NAD(+)], cytoplasmic (GPD1)
2. Decanoyl-CoA + Glycerol 3-phosphate => Coenzyme A + LysoPA(10:0/0:0); catalysed by Glycerol-3-phosphate acyltransferase (GPAM), glycerol-3-phosphate acyltransferase
3. LysoPA(10:0/0:0) + Heptadecanoyl-CoA => Coenzyme A + PA(10:0/17:0); catalysed by 1-Acyl-sn-glycerol-3-phosphate acyltransferase epsilon

Proteins
Glycerol-3-phosphate dehydrogenase [NAD(+)], cytoplasmic (GPD1, P21695); 1-Acyl-sn-glycerol-3-phosphate acyltransferase epsilon (AGPAT5, Q9NUQ2); Phosphatidate cytidylyltransferase 2 (CDS2, O95674); CDP-diacylglycerol--glycerol-3-phosphate 3-phosphatidyltransferase, mitochondrial (PGS1, Q32NB8); Phosphatidylglycerophosphatase and protein-tyrosine phosphatase 1 (PTPMT1, Q8WUK0); Cardiolipin synthase (CRLS1, Q9UJA2); Glycerol-3-phosphate acyltransferase

Genes in the diagram
GPAM

Metabolites
CDP-DG(i-18:0/i-22:0); Coenzyme A; Cytidine monophosphate; Cytidine triphosphate; Decanoyl-CoA; Dihydroxyacetone phosphate; Glycerol 3-phosphate; Heptadecanoyl-CoA; Hydrogen Ion; LysoPA(10:0/0:0); NAD; NADH; PA(10:0/17:0); PG(16:0/16:0); Phosphate; Pyrophosphate; Water

References
PMID 16678169, PMID 21173190, PMID 22409430, PMID 18238778, PMID 24549054, PMID 7772607, PMID 14702039, PMID 17974005